# Biosynthesis of vancomycin group antibiotics - Streptomyces sp. Sge12
KEGG pathway stsg01055
Organism: Streptomyces sp. Sge12 (Prokaryotes > Bacteria > Actinomycetota > Streptomyces)
The steps and any description are KEGG's general ones. This genome's genes are matched to them by orthology.
Only part of this genome's gene assignments is listed here.
Class: Metabolism > Metabolism of terpenoids and polyketides

Genes:
  B6R96_31225: nonribosomal peptide synthetase CepK [K16432]
